Path2Models BMID000000141499: C5-Branched dibasic acid metabolism
Organism: Mannheimia succiniciproducens (strain MBEL55E)
5 reactions and 15 genes.
The model assigns no subsystems; reactions are grouped by the KEGG pathway of their KEGG reaction, so a group may be only a fragment of its pathway. Arrows are two-way because the pipeline did not curate directions.

1. R03898, EC 4.2.1.35
   H2O + citraconate(2-) <=> D-erythro-3-methylmalate(2-)  (intracellular)
   Genes: MS0333 or MS0334 or MS0595 or MS0596

2. (2R,3S)-3-methylmalate:NAD+ oxidoreductase, EC 1.1.1.85, 1.1.1.n5
   NADH(2-) + CO(2) + 2-oxobutanoate <=> D-erythro-3-methylmalate(2-) + NAD(+)  (intracellular)
   Genes: MS0598

3. (R)-2-Methylmalate hydro-lyase, EC 4.2.1.35
   H2O + citraconate(2-) <=> D-citramalate(2-)  (intracellular)
   Genes: MS0333 or MS0334 or MS0595 or MS0596

4. pyruvate:pyruvate acetaldehydetransferase (decarboxylating), EC 2.2.1.6, 4.1.3.18
   H(+) + 2 pyruvate <=> CO(2) + 2-acetyllactate  (intracellular)
   Genes: MS1318 or MS1319 or MS2222 or MS2223 or MetaCyc_GHGM_1359_MONOMER or MetaCyc_GHGM_1360_MONOMER or MetaCyc_GHGM_2281_MONOMER or MetaCyc_GHGM_2282_MONOMER

5. Itaconate:CoA ligase (ADP-forming), EC 6.2.1.5
   CoA + itaconate(2-) + ATP <=> itaconyl-CoA(5-) + ADP + phosphate  (intracellular)
   Genes: MS1351 or MS1352

Genes: MS0333, MS0334, MS0595, MS0596, MS0598, MS1318, MS1319, MS2222, MS2223, MetaCyc_GHGM_1359_MONOMER, MetaCyc_GHGM_1360_MONOMER, MetaCyc_GHGM_2281_MONOMER, MetaCyc_GHGM_2282_MONOMER, MS1351, MS1352